Fatty acid desaturation (even-chain) in Homo sapiens
Subsystem of blankName (saracardoso/Metabolic_Models), a genome-scale metabolic model of Homo sapiens. It holds 12 reactions and 6 genes.

1. MAR02281, EC 1.14.19.1
   H+ + myristoyl-CoA + NADPH + O2 → (9E)-tetradecenoyl-CoA + 2 H2O + NADP+  (cytosol)
   Genes: SCD or SCD5 Closed in the default model.

2. MAR02282, EC 1.14.19.1
   H+ + myristoyl-CoA + NADPH + O2 → (7Z)-tetradecenoyl-CoA + 2 H2O + NADP+  (cytosol)
   Genes: SCD or SCD5

3. MAR02284, EC 1.14.19.1
   H+ + myristoyl-CoA + NADPH + O2 → 5-tetradecenoyl-CoA + 2 H2O + NADP+  (cytosol)
   Genes: SCD or SCD5

4. MAR02286, EC 1.14.19.1
   H+ + NADPH + O2 + palmitoyl-CoA → 2 H2O + NADP+ + palmitoleoyl-CoA  (cytosol)
   Genes: SCD or SCD5 Closed in the default model.

5. MAR02287, EC 1.14.19.1
   H+ + NADPH + O2 + palmitoyl-CoA → 7-hexadecenoyl-CoA + 2 H2O + NADP+  (cytosol)
   Genes: SCD or SCD5 Closed in the default model.

6. MAR02292, EC 1.14.19.1
   H+ + NADPH + O2 + stearoyl-CoA → (13Z)-octadecenoyl-CoA + 2 H2O + NADP+  (cytosol)
   Genes: SCD or SCD5 Closed in the default model.

7. MAR02293, EC 1.14.19.1
   H+ + NADPH + O2 + stearoyl-CoA → cis-vaccenoyl-CoA + 2 H2O + NADP+  (cytosol)
   Genes: SCD or SCD5

8. MAR02294, EC 1.14.19.1
   H+ + NADPH + O2 + stearoyl-CoA → 2 H2O + NADP+ + oleoyl-CoA  (cytosol)
   Genes: SCD or SCD5 or FADS6 Closed in the default model.

9. MAR02359, EC 1.14.19.-
   H+ + NADPH + O2 + oleoyl-CoA → (6Z,9Z)-octadecadienoyl-CoA + 2 H2O + NADP+  (cytosol)
   Genes: FADS2 or FADS1 or FADS3 Closed in the default model.

10. MAR02295, EC 1.14.19.1
   H+ + NADPH + O2 + stearoyl-CoA → (9E)-octadecenoyl-CoA + 2 H2O + NADP+  (cytosol)
   Genes: SCD or SCD5

11. MAR02296, EC 1.14.19.1
   H+ + NADPH + O2 + stearoyl-CoA → (7Z)-octadecenoyl-CoA + 2 H2O + NADP+  (cytosol)
   Genes: SCD or SCD5

12. MAR02365, EC 1.14.19.-
   (8Z,11Z)-eicosadienoyl-CoA + H+ + NADPH + O2 → (5Z,8Z,11Z)-eicosatrienoyl-CoA + 2 H2O + NADP+  (cytosol)
   Genes: FADS2 or FADS1 or FADS3 Closed in the default model.

Genes: SCD, SCD5, FADS6, FADS2, FADS1, FADS3